Carbon metabolism - Thermodesulfobacterium sp. TA1
KEGG pathway thet01200
Organism: Thermodesulfobacterium sp. TA1 (Prokaryotes > Bacteria > Thermodesulfobacteriota > Thermodesulfobacterium)
The steps and any description are KEGG's general ones. This genome's genes are matched to them by orthology.
Class: Pathway map

Carbon metabolism is the most basic aspect of life. This map presents an overall view of central carbon metabolism, where the number of carbons is shown for each compound denoted by a circle, excluding a cofactor (CoA, CoM, THF, or THMPT) that is replaced by an asterisk. The map contains carbon utilization pathways of glycolysis (map00010), pentose phosphate pathway (map00030), and citrate cycle (map00020), and six known carbon fixation pathways (map00710 and map00720) as well as some pathways of methane metabolism (map00680). The six carbon fixation pathways are: (1) reductive pentose phosphate cycle (Calvin cycle) in plants and cyanobacteria that perform oxygenic photosynthesis, (2) reductive citrate cycle in photosynthetic green sulfur bacteria and some chemolithoautotrophs, (3) 3-hydroxypropionate bi-cycle in photosynthetic green nonsulfur bacteria, two variants of 4-hydroxybutyrate pathways in Crenarchaeota called (4) hydroxypropionate-hydroxybutyrate cycle and (5) dicarboxylate-hydroxybutyrate cycle, and (6) reductive acetyl-CoA pathway in methanogenic bacteria.

## Glycolysis (Embden-Meyerhof pathway), glucose => pyruvate (module M00001, complete in this genome)
1. alpha-D-Glucose => alpha-D-Glucose 6-phosphate. ATP + alpha-D-Glucose <=> ADP + alpha-D-Glucose 6-phosphate (R01786, EC 2.7.1.2). Catalysed by glucokinase: F1847_08620.
2. alpha-D-Glucose 6-phosphate <=> D-Fructose 6-phosphate (R13199, EC 5.3.1.9). Catalysed by glucose-6-phosphate isomerase: F1847_03810.
3. D-Fructose 6-phosphate => D-Fructose 1,6-bisphosphate. ATP + D-Fructose 6-phosphate <=> ADP + D-Fructose 1,6-bisphosphate (R00756, EC 2.7.1.11). Catalysed by 6-phosphofructokinase 1: F1847_03960.
4. D-Fructose 1,6-bisphosphate <=> Glycerone phosphate + D-Glyceraldehyde 3-phosphate (R01068, EC 4.1.2.13). Catalysed by fructose 1,6-bisphosphate aldolase/phosphatase: F1847_03175; fructose-bisphosphate aldolase, class II: F1847_06015.
5. Glycerone phosphate <=> D-Glyceraldehyde 3-phosphate. D-Glyceraldehyde 3-phosphate <=> Glycerone phosphate (R01015, EC 5.3.1.1). Catalysed by triosephosphate isomerase (TIM): F1847_00750.
6. D-Glyceraldehyde 3-phosphate <=> 3-Phospho-D-glyceroyl phosphate. D-Glyceraldehyde 3-phosphate + Orthophosphate + NAD+ <=> 3-Phospho-D-glyceroyl phosphate + NADH + H+ (R01061, EC 1.2.1.12). Catalysed by glyceraldehyde 3-phosphate dehydrogenase (phosphorylating): F1847_04090.
7. 3-Phospho-D-glyceroyl phosphate <=> 3-Phospho-D-glycerate. ATP + 3-Phospho-D-glycerate <=> ADP + 3-Phospho-D-glyceroyl phosphate (R01512, EC 2.7.2.3). Catalysed by phosphoglycerate kinase: F1847_00745.
* Alternative to steps 6-7: D-Glyceraldehyde 3-phosphate => 3-Phospho-D-glycerate. D-Glyceraldehyde 3-phosphate + H2O + 2 Oxidized ferredoxin <=> 3-Phospho-D-glycerate + 2 H+ + 2 Reduced ferredoxin (R07159, EC 1.2.7.6). Catalysed by glyceraldehyde-3-phosphate dehydrogenase (ferredoxin): F1847_01705.
8. 3-Phospho-D-glycerate <=> 2-Phospho-D-glycerate. 2-Phospho-D-glycerate <=> 3-Phospho-D-glycerate (R01518, EC 5.4.2.12). Catalysed by 2,3-bisphosphoglycerate-independent phosphoglycerate mutase: F1847_01950, F1847_04845.
9. 2-Phospho-D-glycerate <=> Phosphoenolpyruvate. 2-Phospho-D-glycerate <=> Phosphoenolpyruvate + H2O (R00658, EC 4.2.1.11). Catalysed by enolase 1/2/3: eno (F1847_00100).
10. Phosphoenolpyruvate => Pyruvate. ATP + Pyruvate <=> ADP + Phosphoenolpyruvate (R00200, EC 2.7.1.40). Catalysed by pyruvate kinase: pyk (F1847_04790).

## Pentose phosphate pathway, non-oxidative phase, fructose-6P => ribose-5P (module M00007, complete in this genome)
1. D-Fructose 6-phosphate + D-Glyceraldehyde 3-phosphate <=> D-Erythrose 4-phosphate + D-Xylulose 5-phosphate (R01067, EC 2.2.1.1). Catalysed by transketolase: F1847_01235.
2. D-Erythrose 4-phosphate + D-Fructose 6-phosphate <=> Sedoheptulose 7-phosphate + D-Glyceraldehyde 3-phosphate. Sedoheptulose 7-phosphate + D-Glyceraldehyde 3-phosphate <=> D-Erythrose 4-phosphate + D-Fructose 6-phosphate (R08575, EC 2.2.1.2). Catalysed by transaldolase: fsa (F1847_04170).
3. Sedoheptulose 7-phosphate + D-Glyceraldehyde 3-phosphate <=> D-Ribose 5-phosphate + D-Xylulose 5-phosphate (R01641, EC 2.2.1.1). Catalysed by transketolase: F1847_01235.
4. D-Xylulose 5-phosphate <=> D-Ribulose 5-phosphate. D-Ribulose 5-phosphate <=> D-Xylulose 5-phosphate (R01529, EC 5.1.3.1). Catalysed by ribulose-phosphate 3-epimerase: F1847_08910.
5. D-Ribulose 5-phosphate <=> D-Ribose 5-phosphate. D-Ribose 5-phosphate <=> D-Ribulose 5-phosphate (R01056, EC 5.3.1.6). Catalysed by ribose 5-phosphate isomerase B: rpiB (F1847_06545).

## Citrate cycle, first carbon oxidation, oxaloacetate => 2-oxoglutarate (module M00010, complete in this genome)
1. Oxaloacetate + Acetyl-CoA <=> Citrate. Citrate + CoA <=> Acetyl-CoA + H2O + Oxaloacetate (R00351, EC 2.3.3.3). Catalysed by citrate (Re)-synthase: F1847_06305.
2. Citrate => Isocitrate. Citrate <=> cis-Aconitate + H2O (R01325, EC 4.2.1.3). Catalysed by aconitate hydratase: F1847_06630. Then: Isocitrate <=> cis-Aconitate + H2O (R01900, EC 4.2.1.3). Catalysed by aconitate hydratase: F1847_06630. Alternatively: Citrate <=> Isocitrate (R01324, EC 4.2.1.3). Catalysed by aconitate hydratase: F1847_06630.
3. Isocitrate => 2-Oxoglutarate. Isocitrate + NADP+ <=> Oxalosuccinate + NADPH + H+ (R01899, EC 1.1.1.42). Catalysed by isocitrate dehydrogenase: icd (F1847_03210). Then: Oxalosuccinate <=> 2-Oxoglutarate + CO2 (R00268, EC 1.1.1.42). Catalysed by isocitrate dehydrogenase: icd. Alternatively: Isocitrate + NADP+ <=> 2-Oxoglutarate + CO2 + NADPH + H+ (R00267, EC 1.1.1.42). Catalysed by isocitrate dehydrogenase: icd.

## CAM (Crassulacean acid metabolism), dark (module M00168, complete in this genome)
1. Phosphoenolpyruvate + CO2 => Oxaloacetate. Orthophosphate + Oxaloacetate <=> H2O + Phosphoenolpyruvate + CO2 (R00345, EC 4.1.1.31). Catalysed by phosphoenolpyruvate carboxylase: F1847_06610.
2. Oxaloacetate <=> (S)-Malate. (S)-Malate + NAD+ <=> Oxaloacetate + NADH + H+ (R00342, EC 1.1.1.37). Catalysed by malate dehydrogenase: mdh (F1847_01645).

## Reductive pentose phosphate cycle (Calvin cycle) (module M00165, partly present)
1. CO2 + D-Ribulose 1,5-bisphosphate => 3-Phospho-D-glycerate. Reaction R00024. No gene is listed for this step.
2. 3-Phospho-D-glycerate <=> 3-Phospho-D-glyceroyl phosphate. Reaction R01512 (F1847_00745), as in step 7 of module M00001.
3. 3-Phospho-D-glyceroyl phosphate <=> D-Glyceraldehyde 3-phosphate. Reaction R01061 (F1847_04090), as in step 6 of module M00001.
4. D-Glyceraldehyde 3-phosphate <=> Glycerone phosphate. Reaction R01015 (F1847_00750), as in step 5 of module M00001.
5. D-Glyceraldehyde 3-phosphate + Glycerone phosphate <=> D-Fructose 1,6-bisphosphate. Reaction R01068 (F1847_03175, F1847_06015), as in step 4 of module M00001.
6. D-Fructose 1,6-bisphosphate => D-Fructose 6-phosphate. D-Fructose 1,6-bisphosphate + H2O <=> D-Fructose 6-phosphate + Orthophosphate (R00762, EC 3.1.3.11). Catalysed by fructose 1,6-bisphosphate aldolase/phosphatase: F1847_03175.
7. D-Fructose 6-phosphate + D-Glyceraldehyde 3-phosphate <=> D-Erythrose 4-phosphate + D-Xylulose 5-phosphate. Reaction R01067 (F1847_01235), as in step 1 of module M00007.
8. D-Erythrose 4-phosphate + Glycerone phosphate => Sedoheptulose 1,7-bisphosphate. Sedoheptulose 1,7-bisphosphate <=> Glycerone phosphate + D-Erythrose 4-phosphate (R01829, EC 4.1.2.13). Catalysed by fructose-bisphosphate aldolase, class II: F1847_06015.
9. From the product of step 7: D-Erythrose 4-phosphate + D-Fructose 6-phosphate <=> Sedoheptulose 7-phosphate + D-Glyceraldehyde 3-phosphate. Reaction R08575 (fsa), as in step 2 of module M00007.
10. From the product of step 8: Sedoheptulose 1,7-bisphosphate => Sedoheptulose 7-phosphate. Reaction R01845. No gene is listed for this step.
11. Sedoheptulose 7-phosphate + D-Glyceraldehyde 3-phosphate <=> D-Ribose 5-phosphate + D-Xylulose 5-phosphate. Reaction R01641 (F1847_01235), as in step 3 of module M00007.
12. D-Ribose 5-phosphate <=> D-Ribulose 5-phosphate. Reaction R01056 (rpiB), as in step 5 of module M00007.
13. From the product of step 11: D-Xylulose 5-phosphate <=> D-Ribulose 5-phosphate. Reaction R01529 (F1847_08910), as in step 4 of module M00007.
14. D-Ribulose 5-phosphate => D-Ribulose 1,5-bisphosphate. Reaction R01523. No gene is listed for this step.

## Reductive citrate cycle (Arnon-Buchanan cycle) (module M00173, partly present)
1. Acetyl-CoA <=> Pyruvate. 2 Reduced ferredoxin + Acetyl-CoA + CO2 + 2 H+ <=> 2 Oxidized ferredoxin + Pyruvate + CoA (R01196, EC 1.2.7.1, 1.2.7.11). Catalysed by pyruvate ferredoxin oxidoreductase alpha subunit: porA (F1847_05445), porA (F1847_08360); pyruvate ferredoxin oxidoreductase beta subunit: F1847_05450, F1847_08365; pyruvate ferredoxin oxidoreductase delta subunit: F1847_05440, F1847_08355; pyruvate ferredoxin oxidoreductase gamma subunit: F1847_05435, F1847_08350; 2-oxoglutarate/2-oxoacid ferredoxin oxidoreductase subunit alpha: vorB (F1847_03150); 2-oxoglutarate/2-oxoacid ferredoxin oxidoreductase subunit beta: F1847_03145.
2. Pyruvate => Phosphoenolpyruvate. ATP + Pyruvate + H2O <=> AMP + Phosphoenolpyruvate + Orthophosphate (R00199, EC 2.7.9.2). Catalysed by pyruvate, water dikinase: ppsA (F1847_00725), F1847_07710, F1847_07970, F1847_08025. Alternatively: ATP + Pyruvate + Orthophosphate <=> AMP + Phosphoenolpyruvate + Diphosphate (R00206, EC 2.7.9.1). Catalysed by pyruvate, orthophosphate dikinase: F1847_04095.
3. Phosphoenolpyruvate => Oxaloacetate. Reaction R00345 (F1847_06610), as in step 1 of module M00168.
* Alternative to steps 2-3: Pyruvate => Oxaloacetate. ATP + Pyruvate + HCO3- <=> ADP + Orthophosphate + Oxaloacetate (R00344, EC 6.4.1.1). Catalysed by pyruvate carboxylase: F1847_06445.
4. Oxaloacetate <=> (S)-Malate. Reaction R00342 (mdh), as in step 2 of module M00168.
5. (S)-Malate <=> Fumarate. (S)-Malate <=> Fumarate + H2O (R01082, EC 4.2.1.2). Catalysed by fumarate hydratase subunit alpha: F1847_09090; fumarate hydratase subunit beta: F1847_06735.
6. Fumarate <=> Succinate. Reaction R02164 or R00402. No gene is listed for this step.
7. Succinate <=> Succinyl-CoA. Reaction R00405. No gene is listed for this step.
8. Succinyl-CoA <=> 2-Oxoglutarate. 2 Reduced ferredoxin + Succinyl-CoA + CO2 + 2 H+ <=> 2 Oxidized ferredoxin + 2-Oxoglutarate + CoA (R01197, EC 1.2.7.11, 1.2.7.3). Catalysed by 2-oxoglutarate/2-oxoacid ferredoxin oxidoreductase subunit alpha: vorB; 2-oxoglutarate/2-oxoacid ferredoxin oxidoreductase subunit beta: F1847_03145; 2-oxoglutarate ferredoxin oxidoreductase subunit delta: F1847_03155; 2-oxoglutarate ferredoxin oxidoreductase subunit gamma: F1847_03140.
9. 2-Oxoglutarate <=> Isocitrate. Reaction R00267 (icd), as in step 3 of module M00010.
10. Isocitrate => cis-Aconitate. Reaction R01900 (F1847_06630), as in step 2 of module M00010.
11. cis-Aconitate => Citrate. Reaction R01325 (F1847_06630), as in step 2 of module M00010.
12. Citrate => (3S)-Citryl-CoA. Reaction R01322. No gene is listed for this step.
13. (3S)-Citryl-CoA => Oxaloacetate + Acetyl-CoA. Reaction R00354. No gene is listed for this step.

## Reductive acetyl-CoA pathway (Wood-Ljungdahl pathway) (module M00377, partly present)
1. CO2 <=> CO. Reaction R07157. No gene is listed for this step.
2. From the substrate of step 1: CO2 => Formate. Reaction R00134 or R12754. No gene is listed for this step.
3. Formate + Tetrahydrofolate => 10-Formyltetrahydrofolate. Tetrahydrofolate + Formate + ATP <=> ADP + Orthophosphate + 10-Formyltetrahydrofolate (R00943, EC 6.3.4.3). Catalysed by formate--tetrahydrofolate ligase: F1847_08605.
4. 10-Formyltetrahydrofolate => 5,10-Methenyltetrahydrofolate. 5,10-Methenyltetrahydrofolate + H2O <=> 10-Formyltetrahydrofolate + H+ (R01655, EC 3.5.4.9). Catalysed by methylenetetrahydrofolate dehydrogenase (NADP+) / methenyltetrahydrofolate cyclohydrolase: folD (F1847_08600).
5. 5,10-Methenyltetrahydrofolate => 5,10-Methylenetetrahydrofolate. 5,10-Methylenetetrahydrofolate + NADP+ <=> 5,10-Methenyltetrahydrofolate + NADPH (R01220, EC 1.5.1.5). Catalysed by methylenetetrahydrofolate dehydrogenase (NADP+) / methenyltetrahydrofolate cyclohydrolase: folD.
6. 5,10-Methylenetetrahydrofolate => 5-Methyltetrahydrofolate. 5-Methyltetrahydrofolate + NAD+ <=> 5,10-Methylenetetrahydrofolate + NADH + H+ (R07168, EC 1.5.1.54). Catalysed by methylenetetrahydrofolate reductase (NADH): F1847_08580.
7. CO + 5-Methyltetrahydrofolate => Tetrahydrofolate + Acetyl-CoA. 5-Methyltetrahydrofolate + Co(I) corrinoid protein + H+ <=> Methyl-Co(III) corrinoid protein + Tetrahydrofolate (R02289, EC 2.1.1.258). Catalysed by 5-methyltetrahydrofolate corrinoid/iron sulfur protein methyltransferase: F1847_08565. Then: Acetyl-CoA + Co(I) corrinoid protein + H+ <=> CO + Methyl-Co(III) corrinoid protein + CoA (R08433, EC 2.3.1.169). Catalysed by acetyl-CoA synthase: cdhC (F1847_08575). Alternatively: Tetrahydrofolate + Acetyl-CoA <=> 5-Methyltetrahydrofolate + CoA + CO (R10243, EC 2.1.1.258, 2.3.1.169). Catalysed by acetyl-CoA decarbonylase/synthase, CODH/ACS complex subunit gamma: F1847_08570; acetyl-CoA synthase: cdhC; 5-methyltetrahydrofolate corrinoid/iron sulfur protein methyltransferase: F1847_08565.

## Further reactions
* Acetyl-CoA => Malonyl-CoA. ATP + Acetyl-CoA + HCO3- <=> ADP + Orthophosphate + Malonyl-CoA (R00742, EC 6.4.1.2). Catalysed by acetyl-CoA carboxylase carboxyl transferase subunit alpha: F1847_04600.
* Glycine => L-Serine. 5,10-Methylenetetrahydrofolate + Glycine + H2O <=> Tetrahydrofolate + L-Serine (R00945, EC 2.1.2.1). Catalysed by glycine hydroxymethyltransferase: F1847_01355.
* Glycine => Ammonia. Glycine + Tetrahydrofolate + NAD+ <=> 5,10-Methylenetetrahydrofolate + Ammonia + CO2 + NADH + H+ (R01221, EC 1.4.1.27). Catalysed by glycine cleavage system H protein: F1847_03165.
* (S)-Malate <=> Pyruvate. (S)-Malate + NAD+ <=> Pyruvate + CO2 + NADH + H+ (R00214, EC 1.1.1.38). Catalysed by malate dehydrogenase (oxaloacetate-decarboxylating): F1847_02115.
* Coenzyme M 7-mercaptoheptanoylthreonine-phosphate heterodisulfide => Coenzyme B + Coenzyme M. Coenzyme B + Coenzyme M + 2 Oxidized ferredoxin <=> Coenzyme M 7-mercaptoheptanoylthreonine-phosphate heterodisulfide + 2 Reduced ferredoxin + 2 H+ (R11931, EC 1.8.7.3). Catalysed by heterodisulfide reductase subunit B2: F1847_06840, F1847_06870; heterodisulfide reductase subunit C2: F1847_06845, F1847_06875.
* Coenzyme M 7-mercaptoheptanoylthreonine-phosphate heterodisulfide => Coenzyme B + Coenzyme M. Coenzyme B + Coenzyme M + 2 Coenzyme F420 + 2 Reduced ferredoxin + 2 H+ <=> Coenzyme M 7-mercaptoheptanoylthreonine-phosphate heterodisulfide + 2 Reduced coenzyme F420 + 2 Oxidized ferredoxin (R11928, EC 1.8.98.4). Catalysed by heterodisulfide reductase subunit B2: F1847_06840, F1847_06870; heterodisulfide reductase subunit C2: F1847_06845, F1847_06875.
* Coenzyme M 7-mercaptoheptanoylthreonine-phosphate heterodisulfide => Coenzyme B + Coenzyme M. Coenzyme B + Coenzyme M + 2 Reduced ferredoxin + 2 H+ <=> Coenzyme M 7-mercaptoheptanoylthreonine-phosphate heterodisulfide + 2 Oxidized ferredoxin + 2 Hydrogen (R11943, EC 1.8.98.5). Catalysed by heterodisulfide reductase subunit B2: F1847_06840, F1847_06870; heterodisulfide reductase subunit C2: F1847_06845, F1847_06875; F420-non-reducing hydrogenase large subunit: F1847_06825, F1847_06855; F420-non-reducing hydrogenase iron-sulfur subunit: F1847_06835, F1847_06865; F420-non-reducing hydrogenase small subunit: F1847_06830, F1847_06860.
* Coenzyme M 7-mercaptoheptanoylthreonine-phosphate heterodisulfide => Coenzyme B + Coenzyme M. Coenzyme B + Coenzyme M + 2 Reduced ferredoxin + 2 CO2 + 2 H+ <=> Coenzyme M 7-mercaptoheptanoylthreonine-phosphate heterodisulfide + 2 Oxidized ferredoxin + 2 Formate (R11944, EC 1.8.98.6). Catalysed by heterodisulfide reductase subunit B2: F1847_06840, F1847_06870; heterodisulfide reductase subunit C2: F1847_06845, F1847_06875; F420-non-reducing hydrogenase iron-sulfur subunit: F1847_06835, F1847_06865.
* Acetate => Acetyl-CoA. ATP + Acetate + CoA <=> AMP + Diphosphate + Acetyl-CoA (R00235, EC 6.2.1.1). Catalysed by acetyl-CoA synthetase: acs (F1847_05885).
* Acetyl-CoA => 5-Methyl-5,6,7,8-tetrahydromethanopterin. Acetyl-CoA + 5,6,7,8-Tetrahydromethanopterin <=> CoA + 5-Methyl-5,6,7,8-tetrahydromethanopterin + CO (R09096). Catalysed by acetyl-CoA decarbonylase/synthase, CODH/ACS complex subunit gamma: F1847_08570.
* 3-Phospho-D-glycerate => 3-Phosphonooxypyruvate. 3-Phospho-D-glycerate + NAD+ <=> 3-Phosphonooxypyruvate + NADH + H+ (R01513, EC 1.1.1.95). Catalysed by D-3-phosphoglycerate dehydrogenase / 2-oxoglutarate reductase: F1847_01900.
* CO => Acetyl-CoA. Acetyl-CoA + Tetrahydrosarcinapterin <=> CoA + 5-Methyl-H4SPT + CO (R10219). Catalysed by acetyl-CoA decarbonylase/synthase, CODH/ACS complex subunit gamma: F1847_08570.
* D-Ribose 5-phosphate <=> 5-Phospho-alpha-D-ribose 1-diphosphate. ATP + D-Ribose 5-phosphate <=> AMP + 5-Phospho-alpha-D-ribose 1-diphosphate (R01049, EC 2.7.6.1). Catalysed by ribose-phosphate pyrophosphokinase: F1847_02030.
* D-Glyceraldehyde => D-Glycerate. D-Glyceraldehyde + H2O + Oxidized ferredoxin <=> D-Glycerate + H+ + Reduced ferredoxin (R08571, EC 1.2.7.5). Catalysed by aldehyde:ferredoxin oxidoreductase: F1847_03865.
* alpha-D-Glucose 6-phosphate <=> beta-D-Fructose 6-phosphate (R02740, EC 5.3.1.9). Catalysed by glucose-6-phosphate isomerase: F1847_03810.
* Formate => CO2. Formate + NAD+ <=> H+ + CO2 + NADH (R00519, EC 1.17.1.9). Catalysed by formate dehydrogenase major subunit: fdnG (F1847_07905); formate dehydrogenase iron-sulfur subunit: F1847_07245, F1847_07865, F1847_07910; formate dehydrogenase subunit gamma: F1847_07240.

## Modules complete in this genome
* Citrate cycle, first carbon oxidation, oxaloacetate => 2-oxoglutarate (M00010)
* Glycolysis, core module involving three-carbon compounds (M00002)
* PRPP biosynthesis, ribose-5P => PRPP (M00005)
* Glycolysis (Embden-Meyerhof pathway), glucose => pyruvate (M00001)
* Pentose phosphate pathway, non-oxidative phase, fructose-6P => ribose-5P (M00007)
* CAM (Crassulacean acid metabolism), dark (M00168)
* Pyruvate oxidation, pyruvate => acetyl-CoA (M00307)
